One subsystem of AGORA2 Escherichia coli KTE126, a genome-scale metabolic model of Escherichia coli KTE126, version 2.01: 29 reactions and 32 genes.

- chorismate + L-glutamine -> 4-amino-4-deoxychorismate + L-glutamate in the cytosol. 4-amino-4-deoxychorismate synthase (EC 2.6.1.85), encoded by 1182713.3.2987_22.peg or 1182713.3.3964_21.peg. MetaNetX MNXR30623.
- 4-amino-4-deoxychorismate -> 4-Aminobenzoate + H+ + Pyruvate in the cytosol. 4-aminobenzoate synthase (EC 4.1.3.38), encoded by 1182713.3.2319.peg. MetaNetX MNXR467.
- 2-Amino-4-hydroxy-6-hydroxymethyl-7,8-dihydropteridine + 4-Aminobenzoate -> Dihydropteroate + H2O in the cytosol. dihydropteroate synthase (EC 2.5.1.15), encoded by (WP_000764750.1 or A1YC_RS19480) or WP_000445244.1. MetaNetX MNXR1587.
- ATP + Dihydropteroate + L-glutamate -> ADP + 7,8-Dihydrofolate + H+ + phosphate in the cytosol. dihydrofolate synthase (EC 6.3.2.12), encoded by 1182713.3.3634_11_19.peg. MetaNetX MNXR32670.
- 7,8-Dihydrofolate + NADP+ <-> Folate + NADPH in the cytosol. dihydrofolate reductase (EC 1.5.1.3), encoded by A1YC_RS10015 or (WP_000624375.1 or A1YC_RS21020). MetaNetX MNXR2269.
- 7,8-Dihydrofolate + H+ + NADPH <-> NADP+ + 5,6,7,8-Tetrahydrofolate in the cytosol. Dihydrofolate Reductase (EC 1.5.1.3), encoded by 1182713.3.470_12.peg. Rhea 15012; KEGG R00939; MetaNetX MNXR97401.
- 5-formyltetrahydrofolate(2-) + L-glutamate <-> H+ + N-Formyl-L-glutamate + 5,6,7,8-Tetrahydrofolate in the cytosol. 5-Formyltetrahydrofolate:L-glutamate N-formiminotransferase, encoded by WP_000004421.1 or A1YC_RS04800.
- ATP + L-glutamate + 5,6,7,8-Tetrahydrofolate -> ADP + H+ + phosphate + Tetrahydrofolyl-[Glu](2) in the cytosol. TetrahydrofolateL-glutamate gamma-ligase (ADP-forming) (EC 6.3.2.17), encoded by 1182713.3.3634_11_19.peg. MetaNetX MNXR82872.
- 5-Formiminotetrahydrofolate + L-glutamate <-> N-Formimidoyl-L-glutamate + H+ + 5,6,7,8-Tetrahydrofolate in the cytosol. Glutamate formiminotransferase (EC 2.1.2.5) @ Glutamate formyltransferase, encoded by WP_000004421.1 or A1YC_RS04800. MetaNetX MNXR32839.
- Glycine + NAD+ + 5,6,7,8-Tetrahydrofolate -> CO2 + 5,10-Methylenetetrahydrofolate + NADH + Ammonium in the cytosol. Glycine Cleavage System (EC 2.1.2.10), encoded by WP_001028626.1 or A1YC_RS05315. MetaNetX MNXR83036.
- 5-Methyltetrahydrofolate + NADP+ <-> 2 H+ + 5,10-Methylenetetrahydrofolate + NADPH in the cytosol. methylenetetrahydrofolate reductase NADPH2 (EC 1.5.1.20), encoded by A1YC_RS00855 or WP_000007515.1. MetaNetX MNXR3645.
- 5,10-Methylenetetrahydrofolate + NADP+ <-> 5,10-Methenyltetrahydrofolate + NADPH in the cytosol. Methylenetetrahydrofolate Dehydrogenase (NADP) (EC 1.5.1.5), encoded by A1YC_RS15015 and A1YC_RS15015. Rhea 22815; KEGG R01220; MetaNetX MNXR101749.
- 5-formyltetrahydrofolate(2-) + H+ <-> H2O + 5,10-Methenyltetrahydrofolate in the cytosol. aminomethyltransferase, encoded by A1YC_RS05315 or WP_001028626.1. MetaNetX MNXR2272.
- H2O + 5,10-Methenyltetrahydrofolate <-> 10-Formyltetrahydrofolate + H+ in the cytosol. Methenyltetrahydrofolate Cyclohydrolase (EC 3.5.4.9), encoded by A1YC_RS15015 and A1YC_RS15015. Rhea 23703; KEGG R01655; MetaNetX MNXR101748.
- 10-Formyltetrahydrofolate + ATP + 4 L-glutamate -> 10-formyltetrahydrofolate-[Glu](5) + ADP + 3 H2O + H+ + phosphate in the cytosol. Folylpolyglutamate Synthetase (10Fthf) (EC 6.3.2.17), encoded by A1YC_RS06040 and A1YC_RS06040. MetaNetX MNXR81305.
- 10-Formyltetrahydrofolate + H2O -> Formate + H+ + 5,6,7,8-Tetrahydrofolate in the cytosol. formyltetrahydrofolate deformylase (EC 3.5.1.10), encoded by A1YC_RS11230 or WP_000555849.1. MetaNetX MNXR2317.
- N2-Formyl-N1-(5-phospho-D-ribosyl)glycinamide + 2 H+ + 5,6,7,8-Tetrahydrofolate <-> N1-(5-Phospho-D-ribosyl)glycinamide + H2O + 5,10-Methenyltetrahydrofolate in the cytosol. rxn03005, encoded by A1YC_RS05315 or WP_001028626.1.
- 2-Amino-4-hydroxy-6-hydroxymethyl-7,8-dihydropteridine diphosphate + 4-Aminobenzoate -> Dihydropteroate + Diphosphate in the cytosol. dihydropteroate synthase (EC 2.5.1.15), encoded by 1182713.3.747.peg. MetaNetX MNXR69004.
- 7,8-dihydroneopterin 3-triphosphate(4-) + 3 H2O -> Dihydroneopterin + 2 H+ + 3 phosphate in the cytosol. alkaline phosphatase (Dihydroneopterin) (EC 3.1.3.1), encoded by WP_001295821.1 or A1YC_RS15720. MetaNetX MNXR603.
- Dihydroneopterin -> 2-Amino-4-hydroxy-6-hydroxymethyl-7,8-dihydropteridine + glycolaldehyde in the cytosol. dihydroneopterin aldolase (EC 4.1.2.25), encoded by 1182713.3.860_7.peg. MetaNetX MNXR1567.
- 2-Amino-4-hydroxy-6-hydroxymethyl-7,8-dihydropteridine + ATP -> 2-Amino-4-hydroxy-6-hydroxymethyl-7,8-dihydropteridine diphosphate + AMP + H+ in the cytosol. 2-amino-4-hydroxy-6-hydroxymethyldihydropteridine diphosphokinase (EC 2.7.6.3), encoded by 1182713.3.570.peg. MetaNetX MNXR55638.
- meso-2,6-Diaminoheptanedioate + H2O + NADP+ <-> H+ + L-2-Amino-6-oxopimelate + NADPH + Ammonium in the cytosol. Meso-diaminopimelate D-dehydrogenase (EC 1.4.1.16), encoded by 1182713.3.1113.peg. MetaNetX MNXR93769.
- 7,8-dihydroneopterin 3-triphosphate(4-) + H2O -> Dihydroneopterin monophosphate + H+ + Diphosphate in the cytosol. Dihydroneopterin triphosphate pyrophosphatase (EC 3.6.1.-), no gene assigned. MetaNetX MNXR1717.
- Dihydroneopterin monophosphate + H2O -> Dihydroneopterin + phosphate in the cytosol. Dihydroneopterin monophosphate dephosphorylase (EC 3.6.1.-), no gene assigned. MetaNetX MNXR1716.
- 5-formyltetrahydrofolate(2-) + ATP -> ADP + 5,10-Methenyltetrahydrofolate + phosphate in the cytosol. 5-Formethyltetrahydrofolate Cyclo-Ligase (EC 6.3.3.2), encoded by A1YC_RS18010 or WP_001553399.1. Rhea 10491; KEGG R02301; MetaNetX MNXR99668.
- GTP + H2O -> Formamidopyrimidine nucleoside triphosphate in the cytosol. GTP 7, 8-8, 9-Dihydrolase (EC 3.5.4.16), encoded by A1YC_RS06815 or (A1YC_RS02885 or WP_001553637.1). MetaNetX MNXR2834.
- Formamidopyrimidine nucleoside triphosphate + H2O -> 2,5-Diaminopyrimidine nucleoside triphosphate + Formate + H+ in the cytosol. Formamidopyrimidine Nucleoside Triphosphate 7, 8-8, 9-Dihydrolase (EC 3.5.4.16), encoded by A1YC_RS06815 or (A1YC_RS02885 or WP_001553637.1). MetaNetX MNXR85297.
- 2,5-Diaminopyrimidine nucleoside triphosphate -> 2,5-Diamino-6-(5-triphosphoryl-3,4-trihydroxy-2-oxopentyl)- amino-4-oxopyrimidine in the cytosol. GTP 7, 8-8, 9-Dihydrolase (EC 3.5.4.16), encoded by A1YC_RS06815 or (WP_001553637.1 or A1YC_RS02885). MetaNetX MNXR74388.
- 7,8-dihydroneopterin 3-triphosphate(4-) + H2O -> 2,5-Diamino-6-(5-triphosphoryl-3,4-trihydroxy-2-oxopentyl)- amino-4-oxopyrimidine in the cytosol. 2-Amino-4-Hydroxy-6- (Erythro-1, 2, 3-Trihydroxypropyl) Dihydropteridine Triphosphate 7, 8-8, 9-Dihydrolase (EC 3.5.4.16), encoded by A1YC_RS06815 or (A1YC_RS02885 or WP_001553637.1). MetaNetX MNXR74304.

Subsystem: Folate metabolism